Cardiolipin Biosynthesis CL(i-12:0/a-13:0/a-25:0/a-17:0)[rac] (SMP0356923)

Organism: Homo sapiens
Category: Metabolite Pathway / Metabolic

Summary
Cardiolipin (CL) is an important component of the inner mitochondrial membrane where it constitutes about 20% of the total lipid composition. It is essential for the optimal function of numerous enzymes that are involved in mitochondrial energy metabolism (Wikipedia). Cardiolipin biosynthesis occurs mainly in the mitochondria, but there also exists an alternative synthesis route for CDP-diacylglycerol that takes place in the endoplasmic reticulum. This second route may supplement this pathway. All membrane-localized enzymes are coloured dark green in the image. First, dihydroxyacetone phosphate (or glycerone phosphate) from glycolysis is used by the cytosolic enzyme glycerol-3-phosphate dehydrogenase [NAD(+)] to synthesize sn-glycerol 3-phosphate. Second, the mitochondrial outer membrane enzyme glycerol-3-phosphate acyltransferase esterifies an acyl-group to the sn-1 position of sn-glycerol 3-phosphate to form 1-acyl-sn-glycerol 3-phosphate (lysophosphatidic acid or LPA). Third, the enzyme 1-acyl-sn-glycerol-3-phosphate acyltransferase converts LPA into phosphatidic acid (PA or 1,2-diacyl-sn-glycerol 3-phosphate) by esterifying an acyl-group to the sn-2 position of the glycerol backbone. PA is then transferred to the inner mitochondrial membrane to continue cardiolipin synthesis. Fourth, magnesium-dependent phosphatidate cytidylyltransferase catalyzes the conversion of PA into CDP-diacylglycerol. Fifth, CDP-diacylglycerol--glycerol-3-phosphate 3-phosphatidyltransferase synthesizes phosphatidylglycerophosphate (PGP). Sixth, phosphatidylglycerophosphatase and protein-tyrosine phosphatase dephosphorylates PGP to form phosphatidylglycerol (PG). Last, cardiolipin synthase catalyzes the synthesis of cardiolipin by transferring a phosphatidyl group from a second CDP-diacylglycerol to PG. It requires a divalent metal cation cofactor.

Proteins
Glycerol-3-phosphate dehydrogenase [NAD(+)], cytoplasmic (GPD1, P21695); 1-Acyl-sn-glycerol-3-phosphate acyltransferase epsilon (AGPAT5, Q9NUQ2); Phosphatidate cytidylyltransferase 2 (CDS2, O95674); CDP-diacylglycerol--glycerol-3-phosphate 3-phosphatidyltransferase, mitochondrial (PGS1, Q32NB8); Phosphatidylglycerophosphatase and protein-tyrosine phosphatase 1 (PTPMT1, Q8WUK0); Cardiolipin synthase (CRLS1, Q9UJA2); Glycerol-3-phosphate acyltransferase

Genes in the diagram
GPAM

Metabolites
Anteisotridecanoyl-CoA; CDP-DG(a-25:0/a-17:0); CDP-DG(i-12:0/a-13:0); Coenzyme A; Cytidine monophosphate; Cytidine triphosphate; Dihydroxyacetone phosphate; Glycerol 3-phosphate; Hydrogen Ion; Isododecanoyl-CoA; LysoPA(i-12:0/0:0); NAD; NADH; PA(i-12:0/a-13:0); PG(16:0/16:0); PGP(i-12:0/a-13:0); Phosphate; Pyrophosphate; Water

Reactions among these elements
1. Dihydroxyacetone phosphate + NADH => Glycerol 3-phosphate + NAD; catalyst: Glycerol-3-phosphate dehydrogenase [NAD(+)], cytoplasmic (GPD1)
2. Isododecanoyl-CoA + Glycerol 3-phosphate => Coenzyme A + LysoPA(i-12:0/0:0); catalyst: Glycerol-3-phosphate acyltransferase (GPAM)
3. LysoPA(i-12:0/0:0) + Anteisotridecanoyl-CoA => PA(i-12:0/a-13:0) + Coenzyme A; catalyst: 1-Acyl-sn-glycerol-3-phosphate acyltransferase epsilon (AGPAT5)
4. Cytidine triphosphate + PA(i-12:0/a-13:0) => Pyrophosphate + CDP-DG(i-12:0/a-13:0); catalyst: Phosphatidate cytidylyltransferase 2 (CDS2)
5. CDP-DG(i-12:0/a-13:0) + Glycerol 3-phosphate => PGP(i-12:0/a-13:0) + Cytidine monophosphate; catalyst: CDP-diacylglycerol--glycerol-3-phosphate 3-phosphatidyltransferase, mitochondrial (PGS1)

References
PMID 16678169, PMID 21173190, PMID 22409430, PMID 18238778, PMID 24549054, PMID 7772607, PMID 14702039, PMID 17974005